One subsystem of scoGEM, a genome-scale metabolic model of Streptomyces coelicolor A3(2): 1 reaction and 1 gene.
The model file names no subsystems; reactions are grouped by the subsystem or pathway that their identifiers have in BiGG, VMH, KEGG or MetaCyc, so a group may be only a fragment of its pathway.

1. S-lactoylglutathione hydrolase;hydroxyacylglutathione hydrolase;glyoxalase II (cytoplasmic), EC 3.1.2.6
   H2O + (R)-S-lactoylglutathione → Reduced glutathione + H+ + D-Lactate  (cytoplasm)
   Genes: SCO1509

Subsystem: Methylglyoxal Metabolism